Purine metabolism in Listeria monocytogenes SLCC2376
Subsystem of Path2Models BMID000000142701, a genome-scale metabolic model of Listeria monocytogenes SLCC2376. It holds 74 reactions and 55 genes.
The model assigns no subsystems; reactions are grouped by the KEGG pathway of their KEGG reaction, so a group may be only a fragment of its pathway. Arrows are two-way because the pipeline did not curate directions.

- pyruvate + ATP <-> H(+) + ADP + phosphoenolpyruvate in the intracellular. ATP:pyruvate 2-O-phosphotransferase (EC 2.7.1.40), encoded by LMOSLCC2376_1527 or LMOSLCC2376_1891 or LMOSLCC2376_0404.
- H(+) + pyruvate + GTP <-> H(+) + GDP(2-) + phosphoenolpyruvate in the intracellular. GTP:pyruvate 2-O-phosphotransferase (EC 2.7.1.40), encoded by LMOSLCC2376_1527 or LMOSLCC2376_1891.
- thioredoxin + GDP(2-) <-> thioredoxin disulfide + H2O + dGDP in the intracellular. 2'-Deoxyguanosine 5'-diphosphate:oxidized-thioredoxin 2'-oxidoreductase (EC 1.17.4.1), encoded by LMOSLCC2376_2110 or LMOSLCC2376_2111.
- dGDP + ADP <-> ATP + dGMP(2-) in the intracellular. ATP:dGMP phosphotransferase (EC 2.7.4.12, 2.7.4.8), encoded by LMOSLCC2376_1788.
- H2O + dGMP(2-) <-> 2'-deoxyguanosine + phosphate in the intracellular. 2'-Deoxyguanosine 5'-monophosphate phosphohydrolase (EC 3.1.3.2, 3.1.3.31, 3.1.3.5, 3.1.3.6, 3.6.1.11), encoded by LMOSLCC2376_0112 or LMOSLCC2376_0283.
- guanine + 2-deoxy-alpha-D-ribose 1-phosphate(2-) <-> 2'-deoxyguanosine + phosphate in the intracellular. Deoxyguanosine:orthophosphate ribosyltransferase (EC 2.4.2.1, 2.4.2.4), encoded by LMOSLCC2376_1818 or LMOSLCC2376_1915.
- H2O + dGTP(3-) <-> H(+) + triphosphate(4-) + 2'-deoxyguanosine in the intracellular. dGTP triphosphohydrolase (EC 3.1.5.1), encoded by LMOSLCC2376_2554.
- H(+) + dGMP(2-) + ADP <-> ATP + 2'-deoxyguanosine in the intracellular. ATP:deoxyguanosine 5'-phosphotransferase (EC 2.7.1.113, 2.7.1.74), encoded by LMOSLCC2376_0112 or LMOSLCC2376_0283.
- H2O + dGTP(3-) <-> H(+) + diphosphate(3-) + dGMP(2-) in the intracellular. 2'-Deoxyguanosine 5'-triphosphate diphosphohydrolase (EC 3.5.4.25, 3.6.1.-, 3.6.1.19, 3.6.1.23, 3.6.1.55, 3.6.1.56), encoded by LMOSLCC2376_1188.
- H2O + L-glutamine zwitterion + 5-phosphoribosyl diphosphate <-> diphosphate(3-) + 5-phosphonato-D-ribosylaminium(1-) + L-glutamate in the intracellular. 5-phosphoribosylamine:diphosphate phospho-alpha-D-ribosyltransferase (glutamate-amidating) (EC 2.4.2.14), encoded by LMOSLCC2376_1726.
- H2O + 5'-xanthylate(2-) + ATP + L-glutamine zwitterion <-> 2 H(+) + diphosphate(3-) + GMP(3-) + AMP + L-glutamate in the intracellular. Xanthosine-5'-phosphate:L-glutamine amido-ligase (AMP-forming) (EC 6.3.4.1, 6.3.5.2), encoded by LMOSLCC2376_1061.
- H2O + ATP + L-glutamine zwitterion + N(2)-formyl-N(1)-(5-phospho-D-ribosyl)glycinamide(2-) <-> H(+) + 2-(Formamido)-N1-(5-prime-phosphoribosyl)acetamidine + ADP + L-glutamate + phosphate in the intracellular. 5'-Phosphoribosylformylglycinamide:L-glutamine amido-ligase (ADP-forming) (EC 6.3.5.3), encoded by LMOSLCC2376_1727 or LMOSLCC2376_1728 or LMOSLCC2376_1729.
- H(+) + ATP + 2-(Formamido)-N1-(5-prime-phosphoribosyl)acetamidine <-> H(+) + 5-amino-1-(5-phosphonato-D-ribosyl)imidazol-3-ium + ADP + phosphate in the intracellular. 2-(Formamido)-N1-(5-phosphoribosyl)acetamidine cyclo-ligase (ADP-forming) (EC 6.3.3.1), encoded by LMOSLCC2376_1725.
- 2 H(+) + 5-carboxylatoamino-1-(5-O-phosphonato-D-ribosyl)imidazole(3-) + ADP + phosphate <-> ATP + 5-amino-1-(5-phosphonato-D-ribosyl)imidazol-3-ium + bicarbonate in the intracellular. 5-amino-1-(5-phospho-D-ribosyl)imidazole:carbon-dioxide ligase (ADP-forming) (EC 6.3.4.18), encoded by LMOSLCC2376_1732.
- 2 H(+) + diphosphate(3-) + GMP(3-) + AMP <-> NH4(+) + 5'-xanthylate(2-) + ATP in the intracellular. Xanthosine-5'-phosphate:ammonia ligase (AMP-forming) (EC 6.3.4.1, 6.3.5.2), encoded by LMOSLCC2376_1061.
- 2 H(+) + H2O + allantoate <-> CO(2) + NH4(+) + (S)-2-ureidoglycine in the intracellular. allantoate amidinohydrolase (decarboxylating) (EC 3.5.3.9), encoded by LMOSLCC2376_0516.
- H(+) + adenine + H2O <-> NH4(+) + hypoxanthine in the intracellular. Adenine aminohydrolase (EC 3.5.4.2), encoded by LMOSLCC2376_1699.
- hypoxanthine + 2-deoxy-alpha-D-ribose 1-phosphate(2-) <-> phosphate + 2'-deoxyinosine in the intracellular. Deoxyinosine:orthophosphate ribosyltransferase (EC 2.4.2.1, 2.4.2.4), encoded by LMOSLCC2376_1818 or LMOSLCC2376_1915.
- hypoxanthine + alpha-D-ribose 1-phosphate(2-) <-> inosine + phosphate in the intracellular. inosine:phosphate alpha-D-ribosyltransferase (EC 2.4.2.1, 2.4.2.15, 2.4.2.44), encoded by LMOSLCC2376_1818 or LMOSLCC2376_1915.
- inosine + phosphate <-> IMP(2-) + H2O in the intracellular. Inosine 5'-monophosphate phosphohydrolase (EC 3.1.3.1, 3.1.3.31, 3.1.3.5), encoded by LMOSLCC2376_0112 or LMOSLCC2376_0283.
- H(+) + IMP(2-) + L-aspartate(1-) + GTP <-> 2 H(+) + GDP(2-) + N(6)-(1,2-dicarboxylatoethyl)-AMP(4-) + phosphate in the intracellular. IMP:L-aspartate ligase (GDP-forming) (EC 6.3.4.4), encoded by LMOSLCC2376_0053.
- AMP + fumarate(2-) <-> N(6)-(1,2-dicarboxylatoethyl)-AMP(4-) in the intracellular. N6-(1,2-dicarboxyethyl)AMP AMP-lyase (fumarate-forming) (EC 4.3.2.2), encoded by LMOSLCC2376_1731.
- H(+) + GMP(3-) + ATP <-> GDP(2-) + ADP in the intracellular. ATP:GMP phosphotransferase (EC 2.7.4.8), encoded by LMOSLCC2376_1788.
- A 3'-phosphopolynucleotide + phosphate <-> GDP(2-) + A 3'-phosphopolynucleotide in the intracellular. polyribonucleotide:phosphate guanylyltransferase (EC 2.7.7.8), encoded by LMOSLCC2376_1285.
- A 3'-phosphopolynucleotide + phosphate <-> A 3'-phosphopolynucleotide + ADP in the intracellular. polyribonucleotide:phosphate adenylyltransferase (EC 2.7.7.8), encoded by LMOSLCC2376_1285.
- ATP + A 3'-phosphopolynucleotide <-> diphosphate(3-) + A 3'-phosphopolynucleotide in the intracellular. ATP:polynucleotide adenylyltransferase (EC 2.7.7.19, 2.7.7.48, 2.7.7.6), encoded by LMOSLCC2376_0228 or LMOSLCC2376_0229 or LMOSLCC2376_1787 or LMOSLCC2376_2453 or LMOSLCC2376_2503.
- A 3'-phosphopolynucleotide + GTP <-> diphosphate(3-) + A 3'-phosphopolynucleotide in the intracellular. GTP:RNA guanylyltransferase (DNA-directed) (EC 2.7.7.48, 2.7.7.6), encoded by LMOSLCC2376_0228 or LMOSLCC2376_0229 or LMOSLCC2376_1787 or LMOSLCC2376_2453 or LMOSLCC2376_2503.
- diphosphate(3-) + DNA <-> dATP + DNA in the intracellular. Deoxyadenosine 5'-triphosphate:DNA deoxynucleotidyltransferase (DNA-directed) (EC 2.7.7.7), encoded by LMOSLCC2376_0002 or LMOSLCC2376_0137 or LMOSLCC2376_1274 or LMOSLCC2376_1436 or LMOSLCC2376_1521 or LMOSLCC2376_1531 or LMOSLCC2376_2599.
- thioredoxin + ATP <-> thioredoxin disulfide + H2O + dATP in the intracellular. 2'-Deoxyadenosine 5'-triphosphate:oxydized-thioredoxin 2'-oxidoreductase (EC 1.17.4.2), encoded by LMOSLCC2376_0253.
- ATP + dADP <-> dATP + ADP in the intracellular. ATP:dADP phosphotransferase (EC 2.7.4.6), encoded by LMOSLCC2376_1891 or LMOSLCC2376_1527.
- pyruvate + dATP <-> H(+) + dADP + phosphoenolpyruvate in the intracellular. dATP:pyruvate 2-O-phosphotransferase (EC 2.7.1.40), encoded by LMOSLCC2376_1527 or LMOSLCC2376_1891.
- thioredoxin + ADP <-> thioredoxin disulfide + H2O + dADP in the intracellular. 2'-Deoxyadenosine 5'-diphosphate:oxidized-thioredoxin 2'-oxidoreductase (EC 1.17.4.1), encoded by LMOSLCC2376_2110 or LMOSLCC2376_2111.
- dADP + ADP <-> ATP + dAMP in the intracellular. ATP:dAMP phosphotransferase (EC 2.7.4.11, 2.7.4.3), encoded by LMOSLCC2376_2508.
- H2O + dAMP <-> 2'-deoxyadenosine + phosphate in the intracellular. 2'-Deoxyadenosine 5'-monophosphate phosphohydrolase (EC 3.1.3.5), encoded by LMOSLCC2376_0112 or LMOSLCC2376_0283.
- adenine + 2-deoxy-alpha-D-ribose 1-phosphate(2-) <-> 2'-deoxyadenosine + phosphate in the intracellular. Deoxyadenosine:orthophosphate ribosyltransferase (EC 2.4.2.1, 2.4.2.4), encoded by LMOSLCC2376_1818 or LMOSLCC2376_1915.
- H(+) + dAMP + ADP <-> ATP + 2'-deoxyadenosine in the intracellular. ATP:deoxyadenosine 5'-phosphotransferase (EC 2.7.1.74, 2.7.1.76), encoded by LMOSLCC2376_0112 or LMOSLCC2376_0283.
- thioredoxin + GTP <-> thioredoxin disulfide + H2O + dGTP(3-) in the intracellular. 2'-Deoxyguanosine 5'-triphosphate:oxydized-thioredoxin 2'-oxidoreductase (EC 1.17.4.2), encoded by LMOSLCC2376_0253.
- H(+) + ATP + dGDP <-> dGTP(3-) + ADP in the intracellular. ATP:dGDP phosphotransferase (EC 2.7.4.6), encoded by LMOSLCC2376_1891 or LMOSLCC2376_1527.
- diphosphate(3-) + DNA <-> dGTP(3-) + DNA in the intracellular. Deoxyguanosine 5'-triphosphate:DNA deoxynucleotidyltransferase (DNA-directed) (EC 2.7.7.7), encoded by LMOSLCC2376_0002 or LMOSLCC2376_0137 or LMOSLCC2376_1274 or LMOSLCC2376_1436 or LMOSLCC2376_1521 or LMOSLCC2376_1531 or LMOSLCC2376_2599.
- pyruvate + dGTP(3-) <-> H(+) + dGDP + phosphoenolpyruvate in the intracellular. dGTP:pyruvate 2-O-phosphotransferase (EC 2.7.1.40), encoded by LMOSLCC2376_1527 or LMOSLCC2376_1891.
- adenine + 5-phosphoribosyl diphosphate <-> diphosphate(3-) + AMP in the intracellular. AMP:diphosphate phospho-D-ribosyltransferase (EC 2.4.2.7, 2.4.2.8), encoded by LMOSLCC2376_1479.
- H2O + ITP(3-) <-> H(+) + diphosphate(3-) + IMP(2-) in the intracellular. Inosine 5'-triphosphate pyrophosphohydrolase (EC 3.6.1.-, 3.6.1.19, 3.6.1.8), encoded by LMOSLCC2376_1188.
- H(+) + NADH(2-) + 5'-xanthylate(2-) <-> IMP(2-) + H2O + NAD(+) in the intracellular. IMP:NAD+ oxidoreductase (EC 1.1.1.205), encoded by LMOSLCC2376_0114 or LMOSLCC2376_2653.
- IMP(2-) + H2O <-> 5-formamido-1-(5-phospho-D-ribosyl)imidazole-4-carboxamide(2-) in the intracellular. IMP 1,2-hydrolase (decyclizing) (EC 2.1.2.3, 3.5.4.10), encoded by LMOSLCC2376_1723.
- 10-formyltetrahydrofolate(2-) + 5-amino-1-(5-phospho-D-ribosyl)imidazole-4-carboxamide(2-) <-> 5-formamido-1-(5-phospho-D-ribosyl)imidazole-4-carboxamide(2-) + (6S)-5,6,7,8-tetrahydrofolate in the intracellular. 10-Formyltetrahydrofolate:5'-phosphoribosyl-5-amino-4-imidazolecarboxamide formyltransferase (EC 2.1.2.3), encoded by LMOSLCC2376_1723 or LMOSLCC2376_1724 or LMOSLCC2376_1838.
- ATP + 5-amino-1-(5-phospho-D-ribosyl)imidazole-4-carboxamide(2-) + formate <-> 5-formamido-1-(5-phospho-D-ribosyl)imidazole-4-carboxamide(2-) + ADP + phosphate in the intracellular. 5-formaminoimidazole-4-carboxamide-1-beta-D-ribofuranosyl 5'-monophosphate synthetase (EC 6.3.4.-), encoded by LMOSLCC2376_1723.
- H(+) + N(2)-formyl-N(1)-(5-phospho-D-ribosyl)glycinamide(2-) + (6S)-5,6,7,8-tetrahydrofolate <-> 10-formyltetrahydrofolate(2-) + N(1)-(5-phospho-D-ribosyl)glycinamide(1-) in the intracellular. 10-Formyltetrahydrofolate:5'-phosphoribosylglycinamide formyltransferase (EC 2.1.2.2), encoded by LMOSLCC2376_1724 or LMOSLCC2376_1723 or LMOSLCC2376_1838.
- H(+) + N(1)-(5-phospho-D-ribosyl)glycinamide(1-) + ADP + phosphate <-> glycine + ATP + 5-phosphonato-D-ribosylaminium(1-) in the intracellular. 5-Phospho-D-ribosylamine:glycine ligase (ADP-forming) (EC 6.3.4.13), encoded by LMOSLCC2376_1722.
- H2O + GTP <-> H(+) + diphosphate(3-) + GMP(3-) in the intracellular. GTP diphosphohydrolase (diphosphate-forming) (EC 3.5.4.25, 3.6.1.19, 3.6.1.55, 3.6.1.8, 3.6.1.9), encoded by LMOSLCC2376_1188.
- guanosine + phosphate <-> GMP(3-) + H2O in the intracellular. Guanosine 5'-monophosphate phosphohydrolase (EC 3.1.3.1, 3.1.3.2, 3.1.3.25, 3.1.3.31, 3.1.3.5, 3.1.3.6, 3.6.1.11), encoded by LMOSLCC2376_0112 or LMOSLCC2376_0283.
- guanine + 5-phosphoribosyl diphosphate <-> diphosphate(3-) + GMP(3-) in the intracellular. GMP:diphosphate 5-phospho-alpha-D-ribosyltransferase (EC 2.4.2.22, 2.4.2.7, 2.4.2.8), encoded by LMOSLCC2376_1846 or LMOSLCC2376_1479.
- H(+) + diphosphate(3-) + 5'-xanthylate(2-) <-> XTP(3-) + H2O in the intracellular. XTP pyrophosphohydrolase (EC 3.6.1.-, 3.6.1.19), encoded by LMOSLCC2376_1188.
- 9H-xanthine + 5-phosphoribosyl diphosphate <-> diphosphate(3-) + 5'-xanthylate(2-) in the intracellular. XMP:pyrophosphate phosphoribosyltransferase (EC 2.4.2.22, 2.4.2.8), encoded by LMOSLCC2376_1846.
- dITP + H2O <-> H(+) + diphosphate(3-) + dIMP in the intracellular. 2'-Deoxyinosine-5'-triphosphate pyrophosphohydrolase (EC 3.6.1.-, 3.6.1.19), encoded by LMOSLCC2376_1188.
- 5-phosphoribosyl diphosphate + 5-amino-4-imidazolecarboxyamide <-> diphosphate(3-) + 5-amino-1-(5-phospho-D-ribosyl)imidazole-4-carboxamide(2-) in the intracellular. 1-(5'-Phosphoribosyl)-5-amino-4-imidazolecarboxamide:pyrophosphate phosphoribosyltransferase (EC 2.4.2.7), encoded by LMOSLCC2376_1479.
- (2S)-2-[5-amino-1-(5-O-phosphonato-beta-D-ribosyl)imidazole-4-carboxamido]succinate <-> 5-amino-1-(5-phospho-D-ribosyl)imidazole-4-carboxamide(2-) + fumarate(2-) in the intracellular. 1-(5'-Phosphoribosyl)-5-amino-4-(N-succinocarboxamide)-imidazole AMP-lyase (EC 4.3.2.2), encoded by LMOSLCC2376_1731.
- H2O + 5'-xanthylate(2-) <-> xanthosine + phosphate in the intracellular. Xanthosine 5'-phosphate phosphohydrolase (EC 3.1.3.5), encoded by LMOSLCC2376_0112 or LMOSLCC2376_0283.
- 9H-xanthine + alpha-D-ribose 1-phosphate(2-) <-> xanthosine + phosphate in the intracellular. Xanthosine:orthophosphate ribosyltransferase (EC 2.4.2.-, 2.4.2.1), encoded by LMOSLCC2376_1818 or LMOSLCC2376_1915.
- H(+) + GTP + ADP <-> ATP + GDP(2-) in the intracellular. ATP:GDP phosphotransferase (EC 2.7.4.6, 2.7.4.8), encoded by LMOSLCC2376_1891 or LMOSLCC2376_1527.
- H(+) + AMP + 5-phosphoribosyl diphosphate <-> ATP + D-ribose 5-phosphate in the intracellular. ATP:D-ribose-5-phosphate diphosphotransferase (EC 2.7.6.1), encoded by LMOSLCC2376_0170 or LMOSLCC2376_0488.
- alpha-D-ribose 1-phosphate(2-) <-> D-ribose 5-phosphate in the intracellular. D-Ribose 1,5-phosphomutase (EC 5.4.2.2, 5.4.2.7), encoded by LMOSLCC2376_1916 or LMOSLCC2376_2368.
- H2O + ADP-D-ribose <-> 2 H(+) + AMP + D-ribose 5-phosphate in the intracellular. ADP-ribose ribophosphohydrolase (EC 3.6.1.-, 3.6.1.13, 3.6.1.21, 3.6.1.53), encoded by LMOSLCC2376_1927.
- H(+) + (2S)-2-[5-amino-1-(5-O-phosphonato-beta-D-ribosyl)imidazole-4-carboxamido]succinate + ADP + phosphate <-> ATP + L-aspartate(1-) + 5-amino-1-(5-phosphonato-D-ribosyl)imidazole-4-carboxylate in the intracellular. 1-(5-Phosphoribosyl)-5-amino-4-carboxyimidazole:L-aspartate ligase (ADP-forming) (EC 6.3.2.6), encoded by LMOSLCC2376_1730.
- 5-amino-1-(5-phosphonato-D-ribosyl)imidazole-4-carboxylate <-> 5-carboxylatoamino-1-(5-O-phosphonato-D-ribosyl)imidazole(3-) in the intracellular. 5-carboxyamino-1-(5-phospho-D-ribosyl)imidazole carboxymutase (EC 5.4.99.18), encoded by LMOSLCC2376_1733.
- ATP + ADP <-> ATP + ADP in the intracellular. ATP:ADP phosphatransferase (EC 2.4.2.12, 2.7.4.6, 3.6.4.10), encoded by LMOSLCC2376_1891 or LMOSLCC2376_1527.
- AMP + ATP <-> 2 ADP in the intracellular. ATP:AMP phosphotransferase (EC 2.7.4.3), encoded by LMOSLCC2376_2508.
- H(+) + ATP + IDP <-> ITP(3-) + ADP in the intracellular. ATP:IDP phosphotransferase (EC 2.7.4.6), encoded by LMOSLCC2376_1891.
- H(+) + AMP + guanosine 3'-diphosphate 5'-triphosphate <-> ATP + GTP in the intracellular. ATP:GTP 3'-diphosphotransferase (EC 2.7.6.5), encoded by LMOSLCC2376_0938 or LMOSLCC2376_1478.
- dIDP + ATP <-> dITP + ADP in the intracellular. ATP:dIDP phosphotransferase (EC 2.7.4.6), encoded by LMOSLCC2376_1891.
- H(+) + AMP + ADP <-> adenosine + ATP in the intracellular. ATP:adenosine 5'-phosphotransferase (EC 2.7.1.20, 2.7.1.74), encoded by LMOSLCC2376_0112 or LMOSLCC2376_0283.
- adenosine + phosphate <-> AMP + H2O in the intracellular. Adenosine 5'-monophosphate phosphohydrolase (EC 3.1.3.1, 3.1.3.2, 3.1.3.31, 3.1.3.5, 3.1.3.6, 3.6.1.11, 3.6.1.5, 3.6.1.9), encoded by LMOSLCC2376_0112 or LMOSLCC2376_0283.
- adenosine + phosphate <-> adenine + alpha-D-ribose 1-phosphate(2-) in the intracellular. Adenosine:phosphate alpha-D-ribosyltransferase (EC 2.4.2.1, 2.4.2.28), encoded by LMOSLCC2376_1818 or LMOSLCC2376_1915.
- H2O + adenosine <-> adenine + beta-D-ribose in the intracellular. Adenosine ribohydrolase (EC 3.2.2.1, 3.2.2.7, 3.2.2.8), encoded by LMOSLCC2376_1818 or LMOSLCC2376_1915.
- guanine + alpha-D-ribose 1-phosphate(2-) <-> guanosine + phosphate in the intracellular. guanosine:phosphate alpha-D-ribosyltransferase (EC 2.4.2.1, 2.4.2.15), encoded by LMOSLCC2376_1818 or LMOSLCC2376_1915.

Genes: LMOSLCC2376_1527, LMOSLCC2376_1891, LMOSLCC2376_0404, LMOSLCC2376_0170, LMOSLCC2376_0488, LMOSLCC2376_1916, LMOSLCC2376_2368, LMOSLCC2376_2110, LMOSLCC2376_2111, LMOSLCC2376_0516, LMOSLCC2376_1726, LMOSLCC2376_1722, LMOSLCC2376_1724, LMOSLCC2376_1723, LMOSLCC2376_1838, LMOSLCC2376_1725, LMOSLCC2376_1731, LMOSLCC2376_1730, LMOSLCC2376_1285, LMOSLCC2376_0228, LMOSLCC2376_0229, LMOSLCC2376_1787, LMOSLCC2376_2453, LMOSLCC2376_2503, LMOSLCC2376_0253, LMOSLCC2376_0002, LMOSLCC2376_0137, LMOSLCC2376_1274, LMOSLCC2376_1436, LMOSLCC2376_1521, LMOSLCC2376_1531, LMOSLCC2376_2599, LMOSLCC2376_2508, LMOSLCC2376_0053, LMOSLCC2376_0112, LMOSLCC2376_0283, LMOSLCC2376_1479, LMOSLCC2376_1818, LMOSLCC2376_1915, LMOSLCC2376_1699, LMOSLCC2376_0114, LMOSLCC2376_2653, LMOSLCC2376_1061, LMOSLCC2376_1788, LMOSLCC2376_0938, LMOSLCC2376_1478, LMOSLCC2376_1727, LMOSLCC2376_1728, LMOSLCC2376_1729, LMOSLCC2376_1188, LMOSLCC2376_1846, LMOSLCC2376_2554, LMOSLCC2376_1927, LMOSLCC2376_1732, LMOSLCC2376_1733